Gut microbiome atlas model msp_0450: Fatty Acid Degradation
Organism: Clostridiales bacterium UBA4224 (metagenomic species pangenome msp_0450)
6 reactions.
The model file names no subsystems; reactions are grouped by the subsystem or pathway that their identifiers have in BiGG, VMH, KEGG or MetaCyc, so a group may be only a fragment of its pathway.

- CoA + Acetoacetyl-CoA => 2 Acetyl-CoA in the cytosol. Acetyl-CoA:acetyl-CoA C-acetyltransferase (EC 2.3.1.16, 2.3.1.9), no gene assigned.
- (S)-3-Hydroxybutyryl-CoA <=> H2O + Crotonyl-CoA in the cytosol. (S)-3-Hydroxybutanoyl-CoA hydro-lyase (EC 4.2.1.17), no gene assigned.
- Crotonyl-CoA + FADH2 => FAD + Butyryl-CoA in the cytosol. Butanoyl-CoA:oxygen 2-oxidoreductase (EC 1.3.3.6, 1.3.99.2, 1.3.99.3, 1.3.99.-), no gene assigned.
- FADH2 + (2E)-Hexenoyl-CoA => FAD + Hexanoyl-CoA in the cytosol. Hexanoyl-CoA:(acceptor) 2,3-oxidoreductase (EC 1.3.3.6, 1.3.99.2, 1.3.99.3, 1.3.99.13, 1.3.99.-), no gene assigned.
- NADH + H+ + RCHO => NAD + 1-Alcohol in the cytosol. primary_alcohol:NAD+ oxidoreductase (EC 1.1.1.1, 1.1.1.71), no gene assigned.
- NAD + Reduced rubredoxin <=> NADH + H+ + Oxidized rubredoxin in the cytosol. Rubredoxin:NAD+ oxidoreductase (EC 1.18.1.1, 1.18.1.4), no gene assigned.